2-carboxy-1,4-naphthoquinol biosynthesis in an organism or community that the file does not name
Subsystem of output_orthofinder_from_IAI1 (PaulineGHG/aucomana), a genome-scale metabolic model of an organism or community that the file does not name. It holds 6 reactions and 6 genes.

1. isochorismate synthase 1
   chorismate <-> isochorismate  (cytosol)
   Genes: (c2809) or (c0680)

2. bifunctional 2-oxoglutarate decarboxylase and SHCHC synthase
   H+ + isochorismate + 2-oxoglutarate -> 2-succinyl-5-enolpyruvoyl-6-hydroxy-3-cyclohexene-1-carboxylate + CO2  (cytosol)
   Genes: c2808

3. bifunctional 2-oxoglutarate decarboxylase and SHCHC synthase
   2-succinyl-5-enolpyruvoyl-6-hydroxy-3-cyclohexene-1-carboxylate -> (1R,6R)-6-hydroxy-2-succinylcyclohexa-2,4-diene-1-carboxylate + pyruvate  (cytosol)
   Genes: c2808

4. o-succinylbenzoyl-CoA synthase
   (1R,6R)-6-hydroxy-2-succinylcyclohexa-2,4-diene-1-carboxylate -> 2-succinylbenzoate + H2O  (cytosol)
   Genes: c2804

5. o-succinylbenzoate-CoA ligase
   2-succinylbenzoate + CoA + ATP -> 4-(2'-carboxyphenyl)-4-oxobutyryl-CoA + AMP + diphosphate  (cytosol)
   Genes: c2803

6. dihydroxynaphthoic acid synthetase
   H+ + 4-(2'-carboxyphenyl)-4-oxobutyryl-CoA -> 1,4-dihydroxy-2-naphthoyl-CoA + H2O  (cytosol)
   Genes: c2805

Genes: c2808, c2809, c0680, c2805, c2803, c2804